iECBD_1354 (pascalaldo/bigg_models_data): Anaplerotic Reactions
Organism: an organism or community that the file does not name
8 reactions and 10 genes.
The model file names no subsystems; reactions are grouped by the subsystem or pathway that their identifiers have in BiGG, VMH, KEGG or MetaCyc, so a group may be only a fragment of its pathway.

reaction | equation | compartment | EC | gene rule | PMID
Isocitrate lyase | Isocitrate => Glyoxylate + Succinate | cytosol | 4.1.3.1 | ECBD_4022 | -
malate synthase | Acetyl-CoA + Glyoxylate + H2O => CoA + H+ + L-Malate | cytosol | 2.3.3.9 | ECBD_4023 or ECBD_0763 | -
malic enzyme (NAD) | L-Malate + NAD+ => CO2 + NADH + Pyruvate | cytosol | 1.1.1.38, 1.1.1.39 | ECBD_2160 | -
malic enzyme (NADP) | L-Malate + NADP+ => CO2 + NADPH + Pyruvate | cytosol | 1.1.1.40 | ECBD_1227 | -
inorganic diphosphatase | H2O + Diphosphate => H+ + 2 Phosphate | cytosol | 3.6.1.1 | ECBD_0980 or ECBD_3807 or ECBD_1186 | -
inorganic triphosphatase | H2O + Inorganic triphosphate => H+ + Phosphate + Diphosphate | cytosol | 3.6.1.25 | ECBD_1186 or ECBD_0980 | -
phosphoenolpyruvate carboxylase | CO2 + H2O + Phosphoenolpyruvate => H+ + Oxaloacetate + Phosphate | cytosol | 4.1.1.31 | ECBD_4068 | -
phosphoenolpyruvate carboxykinase | ATP + Oxaloacetate => ADP + CO2 + Phosphoenolpyruvate | cytosol | 4.1.1.49 | ECBD_0342 | -